One subsystem of Lactobacillus brevis strain G430 (Tjmoutinho/Lactobacillus), a genome-scale metabolic model of Levilactobacillus brevis: 4 reactions and 4 genes.
The model file names no subsystems; reactions are grouped by the subsystem or pathway that their identifiers have in BiGG, VMH, KEGG or MetaCyc, so a group may be only a fragment of its pathway.

1. beta-D-Galactosyl-1,4-beta-D-glucosylceramide galactohydrolase, EC 3.2.1.23
   H2O + LacCer <=> Galactose + Glucocerebroside  (cytosol)
   Genes: 1580_._129_._peg_._840

2. beta-D-Galactosyl-1,4-beta-D-glucosylceramide galactohydrolase, EC 3.2.1.23
   H2O + LacCer <=> beta D-Galactose + Glucocerebroside  (cytosol)
   Genes: 1580_._129_._peg_._840

3. Sphingomyelin cholinephosphohydrolase, EC 3.1.4.12
   H2O + Sphingomyelin <=> H+ + Ceramide + Phosphocholine  (cytosol)
   Genes: 1580_._129_._peg_._824

4. Acylneuraminyl hydrolase, EC 3.2.1.18
   Neu5Ac + Cerebroside <=> H2O + GM4  (cytosol)
   Genes: 1580_._129_._peg_._2062 or 1580_._129_._peg_._838

Genes: 1580_._129_._peg_._840, 1580_._129_._peg_._824, 1580_._129_._peg_._2062, 1580_._129_._peg_._838

Subsystem: Sphingolipid metabolism